Nucleotide metabolism - Rhinopithecus roxellana (golden snub-nosed monkey)
KEGG pathway rro01232
Organism: Rhinopithecus roxellana (golden snub-nosed monkey) (Eukaryotes > Animals > Mammals > Primates)
Derived from the reference map by orthology, which does not show that the pathway is active here.
Class: Pathway map

Deoxyribonucleotide biosynthesis, ADP/GDP/CDP/UDP => dATP/dGTP/dCTP/dUTP (module M00053, complete in this genome)
Step 1: ADP => dADP. dADP + Thioredoxin disulfide + H2O <=> Thioredoxin + ADP (R02017, EC 1.17.4.1). Catalysed by ribonucleoside-diphosphate reductase subunit M1: RRM1 (104665174); ribonucleoside-diphosphate reductase subunit M2: RRM2B (104655148), RRM2 (104675204).
Step 2: dADP <=> dATP. ATP + dADP <=> ADP + dATP (R01137, EC 2.7.4.6). Catalysed by nucleoside-diphosphate kinase: NME7 (104660696), NME6 (104671297), NME4 (104676959), 104680295, 104680296, 104680789, NME3 (104681566), 115896340; adenylate/nucleoside-diphosphate kinase: AK9 (104664517).
Step 3: New starting compound: GDP => dGDP. dGDP + Thioredoxin disulfide + H2O <=> GDP + Thioredoxin (R02019, EC 1.17.4.1). Catalysed by ribonucleoside-diphosphate reductase subunit M1: RRM1; ribonucleoside-diphosphate reductase subunit M2: RRM2B, RRM2.
Step 4: dGDP <=> dGTP. ATP + dGDP <=> ADP + dGTP (R01857, EC 2.7.4.6). Catalysed by nucleoside-diphosphate kinase: NME7, NME6, NME4, 104680295, 104680296, 104680789, NME3, 115896340; adenylate/nucleoside-diphosphate kinase: AK9.
Step 5: New starting compound: CDP => dCDP. dCDP + Thioredoxin disulfide + H2O <=> Thioredoxin + CDP (R02024, EC 1.17.4.1). Catalysed by ribonucleoside-diphosphate reductase subunit M1: RRM1; ribonucleoside-diphosphate reductase subunit M2: RRM2B, RRM2.
Step 6: dCDP <=> dCTP. ATP + dCDP <=> ADP + dCTP (R02326, EC 2.7.4.6). Catalysed by nucleoside-diphosphate kinase: NME7, NME6, NME4, 104680295, 104680296, 104680789, NME3, 115896340; adenylate/nucleoside-diphosphate kinase: AK9.
Step 7: New starting compound: UDP <=> dUDP. dUDP + Thioredoxin disulfide + H2O <=> Thioredoxin + UDP (R02018, EC 1.17.4.1). Catalysed by ribonucleoside-diphosphate reductase subunit M1: RRM1; ribonucleoside-diphosphate reductase subunit M2: RRM2B, RRM2.
Step 8: dUDP <=> dUTP. ATP + dUDP <=> ADP + dUTP (R02331, EC 2.7.4.6). Catalysed by nucleoside-diphosphate kinase: NME7, NME6, NME4, 104680295, 104680296, 104680789, NME3, 115896340; adenylate/nucleoside-diphosphate kinase: AK9.

Adenine ribonucleotide degradation, AMP => Urate (module M00958, complete in this genome)
Step 1: AMP => IMP. AMP + H2O <=> IMP + Ammonia (R00181, EC 3.5.4.6). Catalysed by AMP deaminase: AMPD2 (104656009), AMPD1 (104669079), AMPD3 (104679293).
Step 2: IMP => Inosine. IMP + H2O <=> Inosine + Orthophosphate (R01126, EC 3.1.3.5). Catalysed by 5'-nucleotidase: NT5C1A (104654875), NT5C2 (104656534), NT5DC4 (104672552), NT5C1B (104680391), NT5C (104681319); 5'-nucleotidase: NT5E (104678639).
Step 3: From the substrate of step 1: AMP => Adenosine. AMP + H2O <=> Adenosine + Orthophosphate (R00183, EC 3.1.3.5). Catalysed by 5'-nucleotidase: NT5C1A, NT5C2, NT5DC4, NT5C1B, NT5C; 5'-nucleotidase: NT5E.
Step 4: Adenosine => Inosine. Adenosine + H2O <=> Inosine + Ammonia (R01560, EC 3.5.4.4). Catalysed by adenosine deaminase: ADA (104678868); purine-nucleoside/S-methyl-5'-thioadenosine phosphorylase / adenosine deaminase: LACC1 (104666071); adenosine deaminase CECR1: ADA2 (104666769).
Step 5: Inosine <=> Hypoxanthine. Inosine + Orthophosphate <=> Hypoxanthine + alpha-D-Ribose 1-phosphate (R01863, EC 2.4.2.1). Catalysed by purine-nucleoside phosphorylase: PNP (104673121); purine-nucleoside/S-methyl-5'-thioadenosine phosphorylase / adenosine deaminase: LACC1.
Step 6: Hypoxanthine => Xanthine. Hypoxanthine + NAD+ + H2O <=> Xanthine + NADH + H+ (R01768, EC 1.17.1.4). Catalysed by xanthine dehydrogenase/oxidase: XDH (104659929). Alternatively: Hypoxanthine + Oxygen + H2O <=> Xanthine + Hydrogen peroxide (R01769, EC 1.17.3.2). Catalysed by xanthine dehydrogenase/oxidase: XDH.
Step 7: Xanthine => Urate. Xanthine + NAD+ + H2O <=> Urate + NADH + H+ (R02103, EC 1.17.1.4). Catalysed by xanthine dehydrogenase/oxidase: XDH. Alternatively: Xanthine + H2O + Oxygen <=> Urate + Hydrogen peroxide (R02107, EC 1.17.3.2). Catalysed by xanthine dehydrogenase/oxidase: XDH.

Pyrimidine deoxyribonucleotide biosynthesis, UDP => dTTP (module M00938, complete in this genome)
Step 1: UDP <=> dUDP. Reaction R02018 (RRM1, RRM2B, RRM2), as in step 7 of module M00053.
Step 2: dUDP <=> dUTP. Reaction R02331 (NME7, NME6, NME4, 104680295, 104680296, 104680789, NME3, 115896340, AK9), as in step 8 of module M00053.
Step 3: dUTP => dUMP. dUTP + H2O <=> dUMP + Diphosphate (R02100, EC 3.6.1.23). Catalysed by dUTP diphosphatase: DUT (104657945).
Step 4: dUMP => dTMP. dUMP + 5,10-Methylenetetrahydrofolate <=> Dihydrofolate + dTMP (R02101, EC 2.1.1.45). Catalysed by thymidylate synthase: TYMS (104655471).
Step 5: dTMP => dTDP. ATP + dTMP <=> ADP + dTDP (R02094, EC 2.7.4.9). Catalysed by dTMP kinase: DTYMK (104673076).
Step 6: dTDP <=> dTTP. ATP + dTDP <=> ADP + dTTP (R02093, EC 2.7.4.6). Catalysed by nucleoside-diphosphate kinase: NME7, NME6, NME4, 104680295, 104680296, 104680789, NME3, 115896340; adenylate/nucleoside-diphosphate kinase: AK9.

Adenine ribonucleotide biosynthesis, IMP => ADP,ATP (module M00049, complete in this genome)
Step 1: IMP => N6-(1,2-Dicarboxyethyl)-AMP. GTP + IMP + L-Aspartate <=> GDP + Orthophosphate + N6-(1,2-Dicarboxyethyl)-AMP (R01135, EC 6.3.4.4). Catalysed by adenylosuccinate synthase: ADSS2 (104654191), ADSS1 (104673059).
Step 2: N6-(1,2-Dicarboxyethyl)-AMP => AMP. N6-(1,2-Dicarboxyethyl)-AMP <=> Fumarate + AMP (R01083, EC 4.3.2.2). Catalysed by adenylosuccinate lyase: ADSL (104674850).
Step 3: AMP <=> ADP. ATP + AMP <=> 2 ADP (R00127, EC 2.7.4.3). Catalysed by adenylate kinase: AK7 (104654477), AK2 (104654949), 104665472, AK1 (104665872), AK4 (104668077), AK5 (104668292), AK8 (104669744); adenylate kinase: AK6 (104675634); adenylate/nucleoside-diphosphate kinase: AK9. Alternatively: Nucleoside triphosphate + AMP <=> NDP + ADP (R00333, EC 2.7.4.10). Catalysed by nucleoside-triphosphate--adenylate kinase: AK3 (104682433).
Step 4: ADP <=> ATP. ATP + NDP <=> ADP + Nucleoside triphosphate (R00331, EC 2.7.4.6). Catalysed by nucleoside-diphosphate kinase: NME7, NME6, NME4, 104680295, 104680296, 104680789, NME3, 115896340; adenylate/nucleoside-diphosphate kinase: AK9.

Guanine ribonucleotide biosynthesis, IMP => GDP,GTP (module M00050, complete in this genome)
Step 1: IMP => Xanthosine 5'-phosphate. IMP + NAD+ + H2O <=> Xanthosine 5'-phosphate + NADH + H+ (R01130, EC 1.1.1.205). Catalysed by IMP dehydrogenase: 104662192, 104662269, IMPDH2 (104667568), IMPDH1 (104674427).
Step 2: Xanthosine 5'-phosphate => GMP. ATP + Xanthosine 5'-phosphate + Ammonia <=> AMP + Diphosphate + GMP (R01230, EC 6.3.5.2). Catalysed by GMP synthase (glutamine-hydrolysing): GMPS (104664407). Alternatively: ATP + Xanthosine 5'-phosphate + L-Glutamine + H2O <=> AMP + Diphosphate + GMP + L-Glutamate (R01231, EC 6.3.5.2). Catalysed by GMP synthase (glutamine-hydrolysing): GMPS.
Step 3: GMP <=> GDP. ATP + GMP <=> ADP + GDP (R00332, EC 2.7.4.8). Catalysed by guanylate kinase: GUK1 (104672038).
Step 4: GDP <=> GTP. ATP + GDP <=> ADP + GTP (R00330, EC 2.7.4.6). Catalysed by nucleoside-diphosphate kinase: NME7, NME6, NME4, 104680295, 104680296, 104680789, NME3, 115896340; adenylate/nucleoside-diphosphate kinase: AK9.

Pyrimidine ribonucleotide biosynthesis, UMP => UDP/UTP,CDP/CTP (module M00052, complete in this genome)
Step 1: UMP <=> UDP. ATP + UMP <=> ADP + UDP (R00158, EC 2.7.4.14). Catalysed by UMP-CMP kinase: CMPK1 (104657138); UMP-CMP kinase 2, mitochondrial: CMPK2 (104659046).
Step 2: UDP <=> UTP. ATP + UDP <=> ADP + UTP (R00156, EC 2.7.4.6). Catalysed by nucleoside-diphosphate kinase: NME7, NME6, NME4, 104680295, 104680296, 104680789, NME3, 115896340; adenylate/nucleoside-diphosphate kinase: AK9.
Step 3: UTP => CTP. ATP + UTP + Ammonia <=> ADP + Orthophosphate + CTP (R00571, EC 6.3.4.2). Catalysed by CTP synthase: CTPS1 (104654906), CTPS2 (104667067). Alternatively: ATP + UTP + L-Glutamine + H2O <=> ADP + Orthophosphate + CTP + L-Glutamate (R00573, EC 6.3.4.2). Catalysed by CTP synthase: CTPS1, CTPS2.
Step 4: CTP <=> CDP. ATP + CDP <=> ADP + CTP (R00570, EC 2.7.4.6). Catalysed by nucleoside-diphosphate kinase: NME7, NME6, NME4, 104680295, 104680296, 104680789, NME3, 115896340; adenylate/nucleoside-diphosphate kinase: AK9.

Guanine ribonucleotide degradation, GMP => Urate (module M00959, complete in this genome)
Step 1: GMP => Guanosine. GMP + H2O <=> Guanosine + Orthophosphate (R01227, EC 3.1.3.5). Catalysed by 5'-nucleotidase: NT5C1A, NT5C2, NT5DC4, NT5C1B, NT5C; 5'-nucleotidase: NT5E.
Step 2: Guanosine <=> Guanine. Guanosine + Orthophosphate <=> Guanine + alpha-D-Ribose 1-phosphate (R02147, EC 2.4.2.1). Catalysed by purine-nucleoside phosphorylase: PNP; purine-nucleoside/S-methyl-5'-thioadenosine phosphorylase / adenosine deaminase: LACC1.
Step 3: Guanine => Xanthine. Guanine + H2O <=> Xanthine + Ammonia (R01676, EC 3.5.4.3). Catalysed by guanine deaminase: GDA (104672131).
Step 4: Xanthine => Urate. Reaction R02103 (XDH), as in step 7 of module M00958. Alternatively: Reaction R02107 (XDH), as in step 7 of module M00958.

Further reactions
- ADP => AMP. ADP + H2O <=> AMP + Orthophosphate (R00122, EC 3.6.1.5). Catalysed by apyrase: ENTPD3 (104659869), ENTPD1 (104664681), ENTPD8 (104669616), 115900420.
- Adenine <=> AMP. AMP + Diphosphate <=> Adenine + 5-Phospho-alpha-D-ribose 1-diphosphate (R00190, EC 2.4.2.7). Catalysed by adenine phosphoribosyltransferase: APRT (104655979).
- Hypoxanthine => IMP. IMP + Diphosphate <=> Hypoxanthine + 5-Phospho-alpha-D-ribose 1-diphosphate (R01132, EC 2.4.2.8). Catalysed by hypoxanthine phosphoribosyltransferase: HPRT1 (104668871).
- GDP => GMP. GDP + H2O <=> GMP + Orthophosphate (R00328, EC 3.6.1.5, 3.6.1.6). Catalysed by apyrase: ENTPD3, ENTPD1, ENTPD8, 115900420; ectonucleoside triphosphate diphosphohydrolase 5/6: ENTPD6 (104661029), ENTPD5 (104677558); soluble calcium-activated nucleotidase 1: CANT1 (104677031); ectonucleoside triphosphate diphosphohydrolase 4: ENTPD4 (104657284).
- GMP => IMP. IMP + Ammonia + NADP+ <=> GMP + NADPH + H+ (R01134, EC 1.7.1.7). Catalysed by GMP reductase: GMPR2 (104662685), GMPR (104672577).
- Deoxyguanosine => dGMP. ATP + Deoxyguanosine <=> ADP + dGMP (R01967, EC 2.7.1.113). Catalysed by deoxycitidine/deoxyadenosine/deoxyguanosine kinase: DCK (104678729); deoxyguanosine kinase: DGUOK (104676848).
- dGMP => Deoxyguanosine. dGMP + H2O <=> Deoxyguanosine + Orthophosphate (R01968, EC 3.1.3.5, 3.1.3.89). Catalysed by 5'-nucleotidase: NT5C1A, NT5C2, NT5DC4, NT5C1B, NT5C; 5'-deoxynucleotidase: HDDC2 (104658893); 5'-nucleotidase: NT5E.
- Deoxyguanosine <=> Guanine. Deoxyguanosine + Orthophosphate <=> Guanine + 2-Deoxy-D-ribose 1-phosphate (R01969, EC 2.4.2.1). Catalysed by purine-nucleoside phosphorylase: PNP.
- Guanine => GMP. GMP + Diphosphate <=> Guanine + 5-Phospho-alpha-D-ribose 1-diphosphate (R01229, EC 2.4.2.8). Catalysed by hypoxanthine phosphoribosyltransferase: HPRT1.
- dGMP <=> dGDP. ATP + dGMP <=> ADP + dGDP (R02090, EC 2.7.4.8). Catalysed by guanylate kinase: GUK1.
- CDP => CMP. CDP + H2O <=> CMP + Orthophosphate (R00514, EC 3.6.1.5). Catalysed by apyrase: ENTPD3, ENTPD1, ENTPD8, 115900420.
- UMP => Uridine. UMP + H2O <=> Uridine + Orthophosphate (R00963, EC 3.1.3.5). Catalysed by 5'-nucleotidase: NT5C1A, NT5C2, NT5DC4, NT5C1B, NT5C; 5'-nucleotidase: NT5E.
- Uridine => UMP. ATP + Uridine <=> ADP + UMP (R00964, EC 2.7.1.48). Catalysed by uridine kinase: UCKL1 (104663864), UCK1 (104669761), UCK2 (104670187).
- Uridine => UMP. GTP + Uridine <=> GDP + UMP (R00968, EC 2.7.1.48). Catalysed by uridine kinase: UCKL1, UCK1, UCK2.
- Uridine <=> Uracil. Uridine + Orthophosphate <=> Uracil + alpha-D-Ribose 1-phosphate (R01876, EC 2.4.2.3). Catalysed by uridine phosphorylase: UPP2 (104654254), UPP1 (104671028).
- CMP => Cytidine. CMP + H2O <=> Cytidine + Orthophosphate (R00511, EC 3.1.3.5, 3.1.3.91). Catalysed by 5'-nucleotidase: NT5C1A, NT5C2, NT5DC4, NT5C1B, NT5C; 5'-nucleotidase: NT5E; 7-methylguanosine nucleotidase: NT5C3A (104678220), NT5C3B (104680496).
- Cytidine => CMP. ATP + Cytidine <=> ADP + CMP (R00513, EC 2.7.1.48). Catalysed by uridine kinase: UCKL1, UCK1, UCK2.
- CMP <=> CDP. ATP + CMP <=> ADP + CDP (R00512, EC 2.7.4.14). Catalysed by UMP-CMP kinase: CMPK1; UMP-CMP kinase 2, mitochondrial: CMPK2.
- Cytidine => CMP. GTP + Cytidine <=> GDP + CMP (R00517, EC 2.7.1.48). Catalysed by uridine kinase: UCKL1, UCK1, UCK2.
- Cytidine => Uridine. Cytidine + H2O <=> Uridine + Ammonia (R01878, EC 3.5.4.5). Catalysed by cytidine deaminase: CDA (104663204).
- dCTP => dCMP. dCTP + H2O <=> dCMP + Diphosphate (R01668, EC 3.6.1.12). Catalysed by dCTP diphosphatase: DCTPP1 (104681570).
- dCMP => dUMP. dCMP + H2O <=> dUMP + Ammonia (R01663, EC 3.5.4.12). Catalysed by dCMP deaminase: DCTD (104656691).
- dUMP => dUDP. ATP + dUMP <=> ADP + dUDP (R02098, EC 2.7.4.9). Catalysed by dTMP kinase: DTYMK.
- dUMP => Deoxyuridine. dUMP + H2O <=> Deoxyuridine + Orthophosphate (R02102, EC 3.1.3.5, 3.1.3.89). Catalysed by 5'-nucleotidase: NT5C1A, NT5C2, NT5DC4, NT5C1B, NT5C; 5'-deoxynucleotidase: HDDC2; 5'-nucleotidase: NT5E.
- Deoxyuridine => dUMP. ATP + Deoxyuridine <=> ADP + dUMP (R02099, EC 2.7.1.21). Catalysed by thymidine kinase: TK2 (104655675), TK1 (104677019).
- dCMP => Deoxycytidine. dCMP + H2O <=> Deoxycytidine + Orthophosphate (R01664, EC 3.1.3.5, 3.1.3.89). Catalysed by 5'-nucleotidase: NT5C1A, NT5C2, NT5DC4, NT5C1B, NT5C; 5'-deoxynucleotidase: HDDC2; 5'-nucleotidase: NT5E.
- Deoxycytidine => dCMP. ATP + Deoxycytidine <=> ADP + dCMP (R01666, EC 2.7.1.74). Catalysed by deoxycitidine/deoxyadenosine/deoxyguanosine kinase: DCK.
- dCMP <=> dCDP. ATP + dCMP <=> ADP + dCDP (R01665, EC 2.7.4.14). Catalysed by UMP-CMP kinase: CMPK1; UMP-CMP kinase 2, mitochondrial: CMPK2.
- Deoxycytidine => Deoxyuridine. Deoxycytidine + H2O <=> Deoxyuridine + Ammonia (R02485, EC 3.5.4.5). Catalysed by cytidine deaminase: CDA.
- dTMP => Thymidine. dTMP + H2O <=> Thymidine + Orthophosphate (R01569, EC 3.1.3.5, 3.1.3.89). Catalysed by 5'-nucleotidase: NT5C1A, NT5C2, NT5DC4, NT5C1B, NT5C; 5'-deoxynucleotidase: HDDC2; 5'-nucleotidase: NT5E.
- Thymidine => dTMP. ATP + Thymidine <=> ADP + dTMP (R01567, EC 2.7.1.21). Catalysed by thymidine kinase: TK2, TK1.
- Thymidine <=> Thymine. Thymidine + Orthophosphate <=> Thymine + 2-Deoxy-D-ribose 1-phosphate (R01570, EC 2.4.2.4). Catalysed by thymidine phosphorylase: TYMP (104655493).
- dTDP => dTMP. dTDP + H2O <=> dTMP + Orthophosphate (R02092, EC 3.6.1.5). Catalysed by apyrase: ENTPD3, ENTPD1, ENTPD8, 115900420.
- dTTP => dTDP. dTTP + H2O <=> dTDP + Orthophosphate (R02095, EC 3.6.1.5). Catalysed by apyrase: ENTPD3, ENTPD1, ENTPD8, 115900420.
- dTTP => dTMP. dTTP + H2O <=> dTMP + Diphosphate (R11323, EC 3.6.1.9). Catalysed by ectonucleotide pyrophosphatase/phosphodiesterase family member 1/3: ENPP3 (104657740), ENPP1 (104657741).
- Adenosine <=> AMP. ATP + Adenosine <=> ADP + AMP (R00185, EC 2.7.1.20). Catalysed by adenosine kinase: ADK (104669985).
- Adenosine <=> Adenine. Adenosine + Orthophosphate <=> Adenine + alpha-D-Ribose 1-phosphate (R01561, EC 2.4.2.1). Catalysed by purine-nucleoside phosphorylase: PNP; purine-nucleoside/S-methyl-5'-thioadenosine phosphorylase / adenosine deaminase: LACC1.
- Xanthine => Xanthosine 5'-phosphate. Xanthosine 5'-phosphate + Diphosphate <=> Xanthine + 5-Phospho-alpha-D-ribose 1-diphosphate (R02142, EC 2.4.2.8). Catalysed by hypoxanthine phosphoribosyltransferase: HPRT1.
- Xanthosine 5'-phosphate => Xanthosine. Xanthosine 5'-phosphate + H2O <=> Xanthosine + Orthophosphate (R02719, EC 3.1.3.5). Catalysed by 5'-nucleotidase: NT5C1A, NT5C2, NT5DC4, NT5C1B, NT5C; 5'-nucleotidase: NT5E.
- Xanthosine <=> Xanthine. Xanthosine + Orthophosphate <=> Xanthine + alpha-D-Ribose 1-phosphate (R02297, EC 2.4.2.1). Catalysed by purine-nucleoside phosphorylase: PNP.
- ATP => ADP. ATP + H2O <=> ADP + Orthophosphate (R00086, EC 3.6.1.15, 3.6.1.5, 3.6.1.-). Catalysed by adenosinetriphosphatase: ENTPD2 (104669638); apyrase: ENTPD3, ENTPD1, ENTPD8, 115900420; nucleoside-triphosphatase: 104681857, 115892773, NTPCR (115899091).
- ATP => AMP. ATP + H2O <=> AMP + Diphosphate (R00087, EC 3.6.1.9). Catalysed by ectonucleotide pyrophosphatase/phosphodiesterase family member 1/3: ENPP3, ENPP1.
- GTP => GDP. GTP + H2O <=> GDP + Orthophosphate (R00335, EC 3.6.1.5). Catalysed by apyrase: ENTPD3, ENTPD1, ENTPD8, 115900420.
- GTP => GMP. GTP + H2O <=> GMP + Diphosphate (R00426, EC 3.6.1.9). Catalysed by ectonucleotide pyrophosphatase/phosphodiesterase family member 1/3: ENPP3, ENPP1.
- UTP => UDP. UTP + H2O <=> UDP + Orthophosphate (R00159, EC 3.6.1.5). Catalysed by apyrase: ENTPD3, ENTPD1, ENTPD8, 115900420.
- UTP => UMP. UTP + H2O <=> UMP + Diphosphate (R00662, EC 3.6.1.9). Catalysed by ectonucleotide pyrophosphatase/phosphodiesterase family member 1/3: ENPP3, ENPP1.
- CTP => CMP. CTP + H2O <=> CMP + Diphosphate (R00515, EC 3.6.1.9). Catalysed by ectonucleotide pyrophosphatase/phosphodiesterase family member 1/3: ENPP3, ENPP1.
- CTP => CDP. CTP + H2O <=> CDP + Orthophosphate (R00569, EC 3.6.1.5). Catalysed by apyrase: ENTPD3, ENTPD1, ENTPD8, 115900420.
- XTP => Xanthosine 5'-phosphate. XTP + H2O <=> Xanthosine 5'-phosphate + Diphosphate (R02720, EC 3.6.1.66). Catalysed by XTP/dITP diphosphohydrolase: ITPA (104674609).
- dIDP <=> dITP. ATP + dIDP <=> ADP + dITP (R03530, EC 2.7.4.6). Catalysed by nucleoside-diphosphate kinase: NME7, NME6, NME4, 104680295, 104680296, 104680789, NME3, 115896340; adenylate/nucleoside-diphosphate kinase: AK9.
- dITP => 2'-Deoxyinosine 5'-phosphate. dITP + H2O <=> 2'-Deoxyinosine 5'-phosphate + Diphosphate (R03531, EC 3.6.1.66). Catalysed by XTP/dITP diphosphohydrolase: ITPA.
- 2'-Deoxyinosine 5'-phosphate => Deoxyinosine. 2'-Deoxyinosine 5'-phosphate + H2O <=> Deoxyinosine + Orthophosphate (R12958, EC 3.1.3.5, 3.1.3.89). Catalysed by 5'-nucleotidase: NT5C1A, NT5C2, NT5DC4, NT5C1B, NT5C; 5'-deoxynucleotidase: HDDC2; 5'-nucleotidase: NT5E.
- Deoxyinosine <=> Hypoxanthine. Deoxyinosine + Orthophosphate <=> Hypoxanthine + 2-Deoxy-D-ribose 1-phosphate (R02748, EC 2.4.2.1). Catalysed by purine-nucleoside phosphorylase: PNP.
- dIDP => 2'-Deoxyinosine 5'-phosphate. dIDP + H2O <=> 2'-Deoxyinosine 5'-phosphate + Orthophosphate (R10235, EC 3.6.1.64). Catalysed by U8 snoRNA-decapping enzyme: NUDT16 (104675668).
- ITP => IDP. ITP + H2O <=> IDP + Orthophosphate (R00719, EC 3.6.1.5). Catalysed by apyrase: ENTPD3, ENTPD1, ENTPD8, 115900420.
- IDP <=> ITP. ATP + IDP <=> ADP + ITP (R00722, EC 2.7.4.6). Catalysed by nucleoside-diphosphate kinase: NME7, NME6, NME4, 104680295, 104680296, 104680789, NME3, 115896340; adenylate/nucleoside-diphosphate kinase: AK9.
- IDP => IMP. IDP + H2O <=> IMP + Orthophosphate (R00961, EC 3.6.1.5, 3.6.1.6, 3.6.1.64). Catalysed by apyrase: ENTPD3, ENTPD1, ENTPD8, 115900420; ectonucleoside triphosphate diphosphohydrolase 5/6: ENTPD6, ENTPD5; soluble calcium-activated nucleotidase 1: CANT1; ectonucleoside triphosphate diphosphohydrolase 4: ENTPD4; U8 snoRNA-decapping enzyme: NUDT16.
- dAMP <=> dADP. ATP + dAMP <=> ADP + dADP (R01547, EC 2.7.4.3). Catalysed by adenylate kinase: AK7, AK2, 104665472, AK1, AK4, AK5, AK8; adenylate kinase: AK6; adenylate/nucleoside-diphosphate kinase: AK9.
- dAMP => Deoxyadenosine. dAMP + H2O <=> Deoxyadenosine + Orthophosphate (R02088, EC 3.1.3.5, 3.1.3.89). Catalysed by 5'-nucleotidase: NT5C1A, NT5C2, NT5DC4, NT5C1B, NT5C; 5'-deoxynucleotidase: HDDC2; 5'-nucleotidase: NT5E.
- Deoxyadenosine => dAMP. ATP + Deoxyadenosine <=> ADP + dAMP (R02089, EC 2.7.1.76). Catalysed by deoxycitidine/deoxyadenosine/deoxyguanosine kinase: DCK.
- Deoxyadenosine => Deoxyinosine. Deoxyadenosine + H2O <=> Deoxyinosine + Ammonia (R02556, EC 3.5.4.4). Catalysed by adenosine deaminase: ADA; adenosine deaminase CECR1: ADA2.
- Deoxyadenosine <=> Adenine. Deoxyadenosine + Orthophosphate <=> Adenine + 2-Deoxy-D-ribose 1-phosphate (R02557, EC 2.4.2.1). Catalysed by purine-nucleoside phosphorylase: PNP.

Modules complete in this genome
- Adenine ribonucleotide biosynthesis, IMP => ADP,ATP (M00049)
- Guanine ribonucleotide biosynthesis, IMP => GDP,GTP (M00050)
- Pyrimidine ribonucleotide biosynthesis, UMP => UDP/UTP,CDP/CTP (M00052)
- Deoxyribonucleotide biosynthesis, ADP/GDP/CDP/UDP => dATP/dGTP/dCTP/dUTP (M00053)
- Pyrimidine deoxyribonucleotide biosynthesis, UDP => dTTP (M00938)
- Guanine ribonucleotide degradation, GMP => Urate (M00959)
- Adenine ribonucleotide degradation, AMP => Urate (M00958)
